Phenylalanine, tyrosine and tryptophan biosynthesis in an organism or community that the file does not name
Subsystem of Dias2019 - GSM model of S. pneumoniae R6 (bgoli/cbmpy-web-curator), a genome-scale metabolic model of an organism or community that the file does not name. It holds 18 reactions and 21 genes.

1. Phosphoenolpyruvate+D-Erythrose4-phosphate+H2O=>2-Dehydro-3-deoxy-D-arabino-heptonate7-phosphate+Orthophosphate, EC 2.5.1.54
   D-Erythrose 4-phosphate + H2O + Phosphoenolpyruvate => 2-Dehydro-3-deoxy-D-arabino-heptonate 7-phosphate + Orthophosphate  (cytoplasmic)
   Genes: aroF or aroG

2. 2-Dehydro-3-deoxy-D-arabino-heptonate7-phosphate=>3-Dehydroquinate+Orthophosphate, EC 4.2.3.4
   2-Dehydro-3-deoxy-D-arabino-heptonate 7-phosphate => 3-Dehydroquinate + Orthophosphate  (cytoplasmic)
   Genes: aroB

3. 3-Dehydroquinate=>3-Dehydroshikimate+H2O, EC 4.2.1.10
   3-Dehydroquinate => H2O + 3-Dehydroshikimate  (cytoplasmic)
   Genes: aroD

4. 3-Dehydroshikimate+NADPH+H+=>Shikimate+NADP+, EC 1.1.1.25, 1.1.1.282
   3-Dehydroshikimate + H+ + NADPH => Shikimate + NADP+  (cytoplasmic)
   Genes: aroE

5. ATP+Shikimate=>ADP+Shikimate3-phosphate, EC 2.7.1.71
   Shikimate + ATP => Shikimate 3-phosphate + ADP  (cytoplasmic)
   Genes: aroK

6. Phosphoenolpyruvate+Shikimate3-phosphate=>Orthophosphate+5-O-(1-Carboxyvinyl)-3-phosphoshikimate, EC 2.5.1.19
   Phosphoenolpyruvate + Shikimate 3-phosphate => Orthophosphate + 5-O-(1-Carboxyvinyl)-3-phosphoshikimate  (cytoplasmic)
   Genes: aroA

7. 5-O-(1-Carboxyvinyl)-3-phosphoshikimate=>Chorismate+Orthophosphate, EC 4.2.3.5
   5-O-(1-Carboxyvinyl)-3-phosphoshikimate => Chorismate + Orthophosphate  (cytoplasmic)
   Genes: aroC

8. Chorismate+NH3=>Anthranilate+Pyruvate+H2O, EC 4.1.3.27
   Chorismate + NH3 => H2O + Pyruvate + Anthranilate  (cytoplasmic)
   Genes: trpD or (trpG and trpE)

9. Anthranilate+5-Phospho-alpha-D-ribose1-diphosphate<=>N-(5-Phospho-D-ribosyl)anthranilate+Diphosphate
   5-Phospho-alpha-D-ribose 1-diphosphate + Anthranilate <=> N-(5-Phospho-D-ribosyl)anthranilate + Diphosphate  (cytoplasmic)
   Genes: trpD

10. N-(5-Phospho-D-ribosyl)anthranilate<=>1-(2-Carboxyphenylamino)-1-deoxy-D-ribulose5-phosphate, EC 5.3.1.24
   N-(5-Phospho-D-ribosyl)anthranilate <=> 1-(2-Carboxyphenylamino)-1-deoxy-D-ribulose 5-phosphate  (cytoplasmic)
   Genes: trpF or trpC

11. 1-(2-Carboxyphenylamino)-1-deoxy-D-ribulose5-phosphate<=>Indoleglycerolphosphate+CO2+H2O, EC 4.1.1.48
   1-(2-Carboxyphenylamino)-1-deoxy-D-ribulose 5-phosphate <=> H2O + Indoleglycerol phosphate + CO2  (cytoplasmic)
   Genes: trpC

12. L-Serine+Indoleglycerolphosphate=>L-Tryptophan+D-Glyceraldehyde3-phosphate+H2O, EC 4.2.1.20
   Indoleglycerol phosphate + L-Serine => H2O + L-Tryptophan + D-Glyceraldehyde 3-phosphate  (cytoplasmic)
   Genes: (trpA and trpB) or trpB

13. Chorismate+L-Glutamine=>Anthranilate+Pyruvate+L-Glutamate, EC 4.1.3.27
   Chorismate + L-Glutamine => Pyruvate + Anthranilate + L-Glutamate  (cytoplasmic)
   Genes: trpD or (trpG and trpE)

14. L-Tyrosine+2-Oxoglutarate<=>3-(4-Hydroxyphenyl)pyruvate+L-Glutamate, EC 2.6.1.1, 2.6.1.5, 2.6.1.57, 2.6.1.9
   2-Oxoglutarate + L-Tyrosine <=> 3-(4-Hydroxyphenyl)pyruvate + L-Glutamate  (cytoplasmic)
   Genes: aspB or aspC or spr1404

15. L-Phenylalanine+2-Oxoglutarate<=>Phenylpyruvate+L-Glutamate, EC 2.6.1.1, 2.6.1.5, 2.6.1.57, 2.6.1.9
   2-Oxoglutarate + L-Phenylalanine <=> Phenylpyruvate + L-Glutamate  (cytoplasmic)
   Genes: aspC or spr1404 or aspB

16. Chorismate=>Prephenate, EC 5.4.99.5
   Chorismate => Prephenate  (cytoplasmic)
   Genes: spr1174

17. Prephenate+NAD+=>3-(4-Hydroxyphenyl)pyruvate+CO2+NADH+H+, EC 1.3.1.12
   Prephenate + NAD+ => NADH + H+ + 3-(4-Hydroxyphenyl)pyruvate + CO2  (cytoplasmic)
   Genes: aroA or tyrA

18. Prephenate=>Phenylpyruvate+H2O+CO2, EC 4.2.1.51, 4.2.1.91
   Prephenate => H2O + Phenylpyruvate + CO2  (cytoplasmic)
   Genes: pheA

Genes: trpF, trpC, aroB, aroC, aroF, aroG, aroA, tyrA, aroK, trpD, trpG, trpE, spr1174, aspB, aspC, spr1404, pheA, aroD, trpA, trpB, aroE